Pathway: Cyanoamino acid metabolism - Burkholderia mallei SAVP1
KEGG pathway bmv00460
Organism: Burkholderia mallei SAVP1 (Prokaryotes > Bacteria > Betaproteobacteria > Burkholderia)
The steps and any description are KEGG's general ones. This genome's genes are matched to them by orthology.
Class: Metabolism > Metabolism of other amino acids

[Reactions]
* L-Asparagine => L-Aspartate. L-Asparagine + H2O <=> L-Aspartate + Ammonia (R00485, EC 3.5.1.1). Catalysed by L-asparaginase: BMASAVP1_A1902; L-asparaginase / beta-aspartyl-peptidase: BMASAVP1_0405.
* 3-Cyano-L-alanine => gamma-Glutamyl-beta-cyanoalanine. 3-Cyano-L-alanine + L-Glutamate <=> gamma-Glutamyl-beta-cyanoalanine + H2O (R03970, EC 2.3.2.2). Catalysed by gamma-glutamyltranspeptidase / glutathione hydrolase: ggt-2 (BMASAVP1_A0214), ggt-1 (BMASAVP1_A2701), ggt (BMASAVP1_0371).
* 3-Aminopropiononitrile => gamma-Glutamyl-beta-aminopropiononitrile. 3-Aminopropiononitrile + L-Glutamate <=> gamma-Glutamyl-beta-aminopropiononitrile + H2O (R03971, EC 2.3.2.2). Catalysed by gamma-glutamyltranspeptidase / glutathione hydrolase: ggt-2, ggt-1, ggt.
* Dhurrin => (S)-4-Hydroxymandelonitrile. Dhurrin + H2O <=> (S)-4-Hydroxymandelonitrile + beta-D-Glucose (R10035, EC 3.2.1.21). Catalysed by beta-glucosidase: BMASAVP1_1703, BMASAVP1_1704.
* Glycine <=> L-Serine. 5,10-Methylenetetrahydrofolate + Glycine + H2O <=> Tetrahydrofolate + L-Serine (R00945, EC 2.1.2.1). Catalysed by glycine hydroxymethyltransferase: glyA-2 (BMASAVP1_0710), glyA-1 (BMASAVP1_A0834).
* Prunasin => Mandelonitrile. Prunasin + H2O <=> Mandelonitrile + D-Glucose (R02558, EC 3.2.1.21). Catalysed by beta-glucosidase: BMASAVP1_1703, BMASAVP1_1704.
* Amygdalin => Prunasin. Prunasin + D-Glucose <=> Amygdalin + H2O (R02985, EC 3.2.1.21). Catalysed by beta-glucosidase: BMASAVP1_1703, BMASAVP1_1704.
* Lotaustralin => (2R)-2-Hydroxy-2-methylbutanenitrile. Lotaustralin + H2O <=> (2R)-2-Hydroxy-2-methylbutanenitrile + beta-D-Glucose (R10039, EC 3.2.1.21). Catalysed by beta-glucosidase: BMASAVP1_1703, BMASAVP1_1704.
* Linamarin => Acetone cyanohydrin. Linamarin + H2O <=> Acetone cyanohydrin + beta-D-Glucose (R10040, EC 3.2.1.21). Catalysed by beta-glucosidase: BMASAVP1_1703, BMASAVP1_1704.
